Pathway: Degradation of aromatic compounds - Alexandromys fortis (reed vole)
KEGG pathway mfot01220
Organism: Alexandromys fortis (reed vole) (Eukaryotes > Animals > Mammals > Rodents)
The steps and any description are KEGG's general ones. This genome's genes are matched to them by orthology.
Class: Pathway map

Reactions
* epsilon-Caprolactone => 6-Hydroxyhexanoic acid. epsilon-Caprolactone + H2O <=> 6-Hydroxyhexanoic acid (R03751, EC 3.1.1.17). Catalysed by gluconolactonase: Rgn (126512885).
* 6-Hydroxyhexanoic acid => Adipate semialdehyde. 6-Hydroxyhexanoic acid + NADP+ <=> Adipate semialdehyde + NADPH + H+ (R05231, EC 1.1.1.2). Catalysed by alcohol dehydrogenase (NADP+): 126491502, Akr1a1 (126494143).
* 1-Hydroxymethylnaphthalene => 1-Naphthaldehyde. 1-Hydroxymethylnaphthalene + NAD+ <=> 1-Naphthaldehyde + NADH + H+ (R06917, EC 1.1.1.1). Catalysed by S-(hydroxymethyl)glutathione dehydrogenase / alcohol dehydrogenase: 126488347, 126512462.
* (2-Naphthyl)methanol => 2-Naphthaldehyde. (2-Naphthyl)methanol + NAD+ <=> 2-Naphthaldehyde + NADH + H+ (R06927, EC 1.1.1.1). Catalysed by S-(hydroxymethyl)glutathione dehydrogenase / alcohol dehydrogenase: 126488347, 126512462.
